One subsystem of Ralstonia_solanacearum_GMI1000_SEED_model (cdanielmachado/carveme_paper), a genome-scale metabolic model of Ralstonia pseudosolanacearum GMI1000: 7 reactions and 49 genes.
The model file names no subsystems; reactions are grouped by the subsystem or pathway that their identifiers have in BiGG, VMH, KEGG or MetaCyc, so a group may be only a fragment of its pathway.

1. (S)-3-Hydroxybutanoyl-CoA:NAD+ oxidoreductase, EC 1.1.1.211, 1.1.1.35
   NAD + (S)-3-Hydroxybutyryl-CoA <=> NADH + H+ + Acetoacetyl-CoA  (cytosol_0)
   Genes: ((RS_RS08885 or WP_011003354.1 or RS_RS12705 or RS_RS02350 or WP_011001948.1 or WP_043876608.1 or RS_RS10115 or WP_011000435.1) and RS_RS20220) or (WP_011001948.1 or WP_011000435.1 or RS_RS10115 or WP_043876608.1 or RS_RS12705 or WP_011003354.1 or RS_RS08885 or RS_RS02350)

2. Acetyl-CoA:acetyl-CoA C-acetyltransferase, EC 2.3.1.9
   2 Acetyl-CoA <=> CoA + Acetoacetyl-CoA  (cytosol_0)
   Genes: RS_RS01355 or (WP_011001579.1 or RS_RS02355 or RS_RS08895 or RS_RS08225 or RS_RS08250) or (RS_RS02355 or WP_011002179.1 or RS_RS08250 or RS_RS08225 or WP_011001574.1 or WP_011000436.1 or WP_011000243.1 or WP_011001699.1)

3. Glutaryl-CoA:(acceptor) 2,3-oxidoreductase (decarboxylating), EC 1.3.99.7
   FAD + H+ + Glutaryl-CoA <=> CO2 + Crotonyl-CoA + FADH2  (cytosol_0)
   Genes: RS_RS03810

4. Butanoyl-CoA:oxygen 2-oxidoreductase, EC 1.3.3.6, 1.3.8.1, 1.3.99.-
   Crotonyl-CoA + FADH2 => FAD + H+ + Butyryl-CoA  (cytosol_0)
   Genes: WP_011000246.1 or RS_RS01345 or RS_RS01370

5. (S)-3-Hydroxybutanoyl-CoA hydro-lyase, EC 4.2.1.-, 4.2.1.17, 4.2.1.55
   (S)-3-Hydroxybutyryl-CoA <=> H2O + Crotonyl-CoA  (cytosol_0)
   Genes: WP_011003356.1 or WP_011000437.1 or WP_011000268.1 or WP_011001949.1 or RS_RS10120 or WP_011003945.1 or RS_RS02350 or RS_RS02360 or WP_011000234.1 or RS_RS17360 or RS_RS01495 or RS_RS08885 or WP_011002778.1 or WP_011003946.1 or RS_RS06505 or WP_011003969.1

6. primary_alcohol:NAD+ oxidoreductase, EC 1.1.1.1, 1.1.1.71
   NAD + 1-Alcohol <=> NADH + H+ + RCHO  (cytosol_0)
   Genes: WP_011003742.1 or RS_RS19230 or WP_011003995.1 or RS_RS08945 or RS_RS15725 or WP_043876590.1 or RS_RS03175 or WP_011002797.1 or WP_011000161.1 or RS_RS07565 or RS_RS22545

7. (S)-3-Hydroxybutanoyl-CoA 3-epimerase, EC 5.1.2.3
   (S)-3-Hydroxybutyryl-CoA <=> (R)-3-Hydroxybutanoyl-CoA  (cytosol_0)
   Genes: RS_RS08885 or RS_RS08885

Genes: RS_RS08885, WP_011003354.1, RS_RS12705, RS_RS02350, WP_011001948.1, WP_043876608.1, RS_RS10115, WP_011000435.1, RS_RS20220, RS_RS01355, WP_011001579.1, RS_RS02355, RS_RS08895, RS_RS08225, RS_RS08250, WP_011002179.1, WP_011001574.1, WP_011000436.1, WP_011000243.1, WP_011001699.1, RS_RS03810, WP_011000246.1, RS_RS01345, RS_RS01370, WP_011003742.1, RS_RS19230, WP_011003995.1, RS_RS08945, RS_RS15725, WP_043876590.1, RS_RS03175, WP_011002797.1, WP_011000161.1, RS_RS07565, RS_RS22545, WP_011003356.1, WP_011000437.1, WP_011000268.1, WP_011001949.1, RS_RS10120, WP_011003945.1, RS_RS02360, WP_011000234.1, RS_RS17360, RS_RS01495, WP_011002778.1, WP_011003946.1, RS_RS06505, WP_011003969.1

Subsystem: Fatty Acid Degradation